Pentose Phosphate Pathway in an organism or community that the file does not name
Subsystem of iEKO11_1354 (pascalaldo/bigg_models_data), a genome-scale metabolic model of an organism or community that the file does not name. It holds 12 reactions and 14 genes.

- D-Glucose 6-phosphate + NADP+ ⇌ H+ + 6-phospho-D-glucono-1,5-lactone + NADPH in the cytosol. glucose 6-phosphate dehydrogenase (EC 1.1.1.363, 1.1.1.49), encoded by EKO11_1918.
- 6-phospho-D-glucono-1,5-lactone + H2O → H+ + 6-Phospho-D-gluconate in the cytosol. 6-phosphogluconolactonase (EC 3.1.1.31), encoded by EKO11_3119.
- 6-Phospho-D-gluconate → 2-Dehydro-3-deoxy-D-gluconate 6-phosphate + H2O in the cytosol. 6-phosphogluconate dehydratase (EC 4.2.1.12), encoded by EKO11_1919.
- 2-Dehydro-3-deoxy-D-gluconate 6-phosphate → Pyruvate + Glyceraldehyde 3-phosphate in the cytosol. 2-dehydro-3-deoxy-phosphogluconate aldolase (EC 4.1.2.14, 4.1.2.55), encoded by EKO11_1920.
- Glyceraldehyde 3-phosphate + Sedoheptulose 7-phosphate ⇌ D-Erythrose 4-phosphate + D-Fructose 6-phosphate in the cytosol. transaldolase (EC 2.2.1.2), encoded by EKO11_1274 or EKO11_3903.
- Sedoheptulose 1,7-bisphosphate ⇌ Dihydroxyacetone phosphate + D-Erythrose 4-phosphate in the cytosol. Sedoheptulose 1,7-bisphosphate D-glyceraldehyde-3-phosphate-lyase (EC 4.1.2, 4.1.2.13), encoded by EKO11_0806.
- D-Erythrose 4-phosphate + D-Xylulose 5-phosphate ⇌ Glyceraldehyde 3-phosphate + D-Fructose 6-phosphate in the cytosol. transketolase (EC 2.2.1.1), encoded by EKO11_0792 or EKO11_1273.
- alpha-D-Ribose 5-phosphate + D-Xylulose 5-phosphate ⇌ Glyceraldehyde 3-phosphate + Sedoheptulose 7-phosphate in the cytosol. transketolase (EC 2.2.1.1), encoded by EKO11_0792 or EKO11_1273.
- ATP + Sedoheptulose 7-phosphate → H+ + Sedoheptulose 1,7-bisphosphate + ADP in the cytosol. phosphofructokinase (s7p) (EC 2.7.1, 2.7.1.11), encoded by EKO11_4399.
- 6-Phospho-D-gluconate + NADP+ → CO2 + NADPH + D-Ribulose 5-phosphate in the cytosol. phosphogluconate dehydrogenase (EC 1.1.1.351, 1.1.1.44), encoded by EKO11_1765.
- D-Ribulose 5-phosphate ⇌ D-Xylulose 5-phosphate in the cytosol. ribulose 5-phosphate 3-epimerase (EC 5.1.3.1), encoded by EKO11_0359.
- alpha-D-Ribose 5-phosphate ⇌ D-Ribulose 5-phosphate in the cytosol. ribose-5-phosphate isomerase (EC 5.3.1.6), encoded by EKO11_0818 or EKO11_4228.

Genes: EKO11_1920, EKO11_1919, EKO11_0806, EKO11_1918, EKO11_1765, EKO11_4399, EKO11_3119, EKO11_0359, EKO11_0818, EKO11_4228, EKO11_1274, EKO11_3903, EKO11_0792, EKO11_1273